2-oxoisovalerate decarboxylation to isobutanoyl-CoA in an organism or community that the file does not name
Subsystem of B22L (wtscott31/megasphaera-mjr8396c-gem), a genome-scale metabolic model of an organism or community that the file does not name. It holds 7 reactions and 2 genes.

1. pyruvate:NAD+ 2-oxidoreductase (CoA-acetylating) (rxn00154_c0), EC 1.8.1.4
   Pyruvate + NAD + CoA => CO2 + NADH + Acetyl-CoA  (cytosol)
   Genes: NZ_CP007443_1_1011
   KEGG R00209; MetaNetX MNXR102425

2. glycine synthase (rxn00908_c0), EC 1.8.1.4
   NAD + Glycine + Tetrahydrofolate => CO2 + NADH + NH3 + 5-10-Methylenetetrahydrofolate  (cytosol)
   Genes: NZ_CP007443_1_1011 or NZ_CP007443_1_1396
   KEGG R01221; MetaNetX MNXR100330

3. Dihydrolipoamide:NAD+ oxidoreductase (rxn01241_c0), EC 1.8.1.4
   NAD + Dihydrolipoamide <=> H+ + NADH + Lipoamide  (cytosol)
   Genes: NZ_CP007443_1_1011
   KEGG R01698; MetaNetX MNXR100066

4. 2-oxoadipate dehydrogenase complex (rxn01418_c0), EC 1.8.1.4
   H+ + NAD + CoA + 2-Oxoadipate => CO2 + NADH + Glutaryl-CoA  (cytosol)
   Genes: NZ_CP007443_1_1011
   KEGG R01933; MetaNetX MNXR94818

5. dihydrolipoylprotein:NAD+ oxidoreductase (rxn06493_c0), EC 1.8.1.4
   NAD + Dihydrolipolprotein <=> H+ + NADH + Lipoylprotein  (cytosol)
   Genes: NZ_CP007443_1_1011
   KEGG R03815; MetaNetX MNXR100069

6. 2-Oxoglutarate dehydrogenase complex (rxn08094_c0), EC 1.8.1.4
   NAD + 2-Oxoglutarate + CoA => CO2 + NADH + Succinyl-CoA  (cytosol)
   Genes: NZ_CP007443_1_1011
   KEGG R08549; MetaNetX MNXR95655

7. enzyme N6-(dihydrolipoyl)lysine:NAD+ oxidoreductase (rxn15694_c0), EC 1.8.1.4
   NAD + Dihydrolipoamide-E <=> H+ + NADH + Enzyme N6-(lipoyl)lysine  (cytosol)
   Genes: NZ_CP007443_1_1011

Genes: NZ_CP007443_1_1011, NZ_CP007443_1_1396